One subsystem of Model Exported from COBRA Toolbox (emilpaulitz/PCM), a genome-scale metabolic model of an organism or community that the file does not name: 4 reactions and 4 genes.

reaction | equation | compartment | EC | gene rule | PMID
sulfoquinovosyl transferase | UDP-6-sulfoquinovose [chloroplast] + [GL0201] DG(18:1(9Z)/16:0), prokaryotic [chloroplastMembrane] -> Uridine diphosphate [chloroplast] + H+, proton [chloroplast] + [GL0501] SQDG(18:1(9Z)/16:0), prokaryotic [chloroplastMembrane] | several | 2.4.1.- | ATBay_0_5G10220 | -
omega-6 fatty acid desaturase, chloroplastic | O2, oxygen [chloroplast] + 2 H+, proton [chloroplast] + 2 Reduced ferredoxin [chloroplast] + [GL0501] SQDG(18:1(9Z)/16:0), prokaryotic [chloroplastMembrane] -> 2 H2O, water [chloroplast] + 2 Oxidized ferredoxin [chloroplast] + [GL0501] SQDG(18:2(9Z,12Z)/16:0), prokaryotic [chloroplastMembrane] | several | 1.14.19.23 | ATBay_0_4G37960 | -
sn-2 acyl-lipid omega-3 desaturase, chloroplastic | O2, oxygen [chloroplast] + 2 H+, proton [chloroplast] + 2 Reduced ferredoxin [chloroplast] + [GL0501] SQDG(18:2(9Z,12Z)/16:0), prokaryotic [chloroplastMembrane] -> 2 H2O, water [chloroplast] + 2 Oxidized ferredoxin [chloroplast] + [GL0501] SQDG(18:3(9Z,12Z,15Z)/16:0), prokaryotic [chloroplastMembrane] | several | 1.14.19.35 | ATBay_0_3G20060 | -
sn-2 acyl-lipid omega-3 desaturase, chloroplastic | O2, oxygen [chloroplast] + 2 H+, proton [chloroplast] + 2 Reduced ferredoxin [chloroplast] + [GL0501] SQDG(18:2(9Z,12Z)/16:0), prokaryotic [chloroplastMembrane] -> 2 H2O, water [chloroplast] + 2 Oxidized ferredoxin [chloroplast] + [GL0501] SQDG(18:3(9Z,12Z,15Z)/16:0), prokaryotic [chloroplastMembrane] | several | 1.14.19.35 | ATBay_0_5G14370 | -

Genes: ATBay_0_4G37960, ATBay_0_3G20060, ATBay_0_5G14370, ATBay_0_5G10220

Subsystem: sulfolipid synthesis, prokaryotic pathway